One subsystem of Path2Models BMID000000141509, a genome-scale metabolic model of Clostridium thermocellum (strain ATCC 27405 / DSM 1237): 2 reactions and 3 genes.
The model assigns no subsystems; reactions are grouped by the KEGG pathway of their KEGG reaction, so a group may be only a fragment of its pathway. Arrows are two-way because the pipeline did not curate directions.

1. beta-D-Glucosyl-2-coumarinate glucohydrolase, EC 3.2.1.21
   H2O + cis-beta-D-glucosyl-2-hydroxycinnamate <-> cis-2-coumarate + D-glucopyranose  (intracellular)
   Genes: CTHE_RS01105 [Cthe_0212] or CTHE_RS06525 [Cthe_1256] or CTHE_RS07405 [Cthe_1428]
   KEGG R04998

2. R04999
   H2O + coumarin <-> H(+) + cis-2-coumarate  (intracellular)
   KEGG R04999

Genes: CTHE_RS01105, CTHE_RS06525, CTHE_RS07405

Subsystem: Phenylpropanoid biosynthesis